De Novo Triacylglycerol Biosynthesis TG(18:2(9Z,12Z)/18:3(6Z,9Z,12Z)/20:4(8Z,11Z,14Z,17Z)) (SMP0086254, PW087273)

Organism: Caenorhabditis elegans
Category: Metabolic

Summary:
A triglyceride (TG, triacylglycerol, TAG, or triacylglyceride) is an ester derived from glycerol and three fatty acids. Triglycerides are the main constituents of body fat in humans and other animals, as well as vegetable fat (Wikipedia). De novo biosynthesis of triglycerides is also known as the phosphatidic acid pathway. All membrane-localized enzymes are coloured dark green in the image. First, dihydroxyacetone phosphate (or glycerone phosphate) from glycolysis is used by the cytoplasmic enzyme glycerol-3-phosphate dehydrogenase [NAD(+)] to synthesize sn-glycerol 3-phosphate. Second, the mitochondrial outer membrane enzyme glycerol-3-phosphate acyltransferase esterifies an acyl-group to the sn-1 position of sn-glycerol 3-phosphate to form 1-acyl-sn-glycerol 3-phosphate (lysophosphatidic acid or LPA). The next three steps are localized to the endoplasmic reticulum membrane. The enzyme 1-acyl-sn-glycerol-3-phosphate acyltransferase converts LPA into phosphatidic acid (1,2-diacyl-sn-glycerol 3-phosphate) by esterifying an acyl-group to the sn-2 position of the glycerol backbone. Next, phosphatidate phosphatase catalyzes the conversion of phosphatidic acid into diacylglycerol. Last, the enzyme diacylglycerol O-acyltransferase synthesizes triacylglycerol from diacylglycerol and a fatty acyl-CoA.

Proteins:
Probable glycerol-3-phosphate dehydrogenase 2 (gpdh-2, P34517); O-acyltransferase (mboa-2, Q9NCE1); LiPIN (Mammalian lipodystrophy associated) homolog (lpin-1, Q9XXT5); Putative 1-acyl-sn-glycerol-3-phosphate acyltransferase acl-1 (acl-1, Q93841); Probable glycerol-3-phosphate acyltransferase, mitochondrial (acl-6, Q22949)

Metabolites:
Coenzyme A; DG(18:2(9Z,12Z)/18:3(6Z,9Z,12Z)/0:0); Dihydroxyacetone phosphate; Eicosatetraenoyl-CoA; Glycerol 3-phosphate; Hydrogen Ion; LPA(18:2(9Z,12Z)/0:0); Linoleoyl-CoA; NAD; NADH; PA(18:2(9Z,12Z)/18:3(6Z,9Z,12Z)); Phosphate; TG(18:2(9Z,12Z)/18:3(6Z,9Z,12Z)/20:4(8Z,11Z,14Z,17Z)); Water; gamma-Linolenoyl-CoA

Reactions:
1. NADH + Dihydroxyacetone phosphate + Hydrogen Ion => NAD + Glycerol 3-phosphate; catalyst: Glycerol-3-phosphate dehydrogenase [NAD(+)], cytoplasmic (gpdh-2)
2. Linoleoyl-CoA + Glycerol 3-phosphate => Coenzyme A + LPA(18:2(9Z,12Z)/0:0); catalyst: Probable glycerol-3-phosphate acyltransferase, mitochondrial (acl-6)
3. Transport: LPA(18:2(9Z,12Z)/0:0) [Mitochondrial Outer Membrane] => LPA(18:2(9Z,12Z)/0:0) [Endoplasmic Reticulum Membrane]
4. LPA(18:2(9Z,12Z)/0:0) + gamma-Linolenoyl-CoA => Coenzyme A + PA(18:2(9Z,12Z)/18:3(6Z,9Z,12Z)); catalyst: Putative 1-acyl-sn-glycerol-3-phosphate acyltransferase acl-1 (acl-1)
5. PA(18:2(9Z,12Z)/18:3(6Z,9Z,12Z)) + Water => DG(18:2(9Z,12Z)/18:3(6Z,9Z,12Z)/0:0) + Phosphate; catalyst: LiPIN (Mammalian lipodystrophy associated) homolog (lpin-1)
6. DG(18:2(9Z,12Z)/18:3(6Z,9Z,12Z)/0:0) + Eicosatetraenoyl-CoA => Coenzyme A + TG(18:2(9Z,12Z)/18:3(6Z,9Z,12Z)/20:4(8Z,11Z,14Z,17Z)); catalyst: O-acyltransferase (mboa-2)

Linked pathways:
Glycolysis via Dihydroxyacetone phosphate